Pathway: Pyrimidine metabolism - Burkholderia pseudomallei MSHR346
KEGG pathway bpr00240
Organism: Burkholderia pseudomallei MSHR346 (Prokaryotes > Bacteria > Betaproteobacteria > Burkholderia)
The steps and any description are KEGG's general ones. This genome's genes are matched to them by orthology.
Class: Metabolism > Nucleotide metabolism

## Pyrimidine deoxyribonucleotide biosynthesis, UDP => dTTP (module M00938, complete in this genome)
Step 1: UDP => dUDP. dUDP + Thioredoxin disulfide + H2O <=> Thioredoxin + UDP (R02018, EC 1.17.4.1). Catalysed by ribonucleoside-diphosphate reductase alpha chain: GBP346_A3658, GBP346_B2569, GBP346_B3323; ribonucleoside-diphosphate reductase beta chain: GBP346_A3657.
Step 2: dUDP <=> dUTP. ATP + dUDP <=> ADP + dUTP (R02331, EC 2.7.4.6). Catalysed by nucleoside-diphosphate kinase: GBP346_A2301.
Step 3: dUTP => dUMP. dUTP + H2O <=> dUMP + Diphosphate (R02100, EC 3.6.1.23). Catalysed by dUTP diphosphatase: GBP346_A0893.
Step 4: dUMP => dTMP. dUMP + 5,10-Methylenetetrahydrofolate <=> Dihydrofolate + dTMP (R02101, EC 2.1.1.45). Catalysed by thymidylate synthase: thyA_1 (GBP346_A3013), thyA_2 (GBP346_B0807).
Step 5: dTMP => dTDP. ATP + dTMP <=> ADP + dTDP (R02094, EC 2.7.4.9). Catalysed by dTMP kinase: tmk (GBP346_A2390).
Step 6: dTDP <=> dTTP. ATP + dTDP <=> ADP + dTTP (R02093, EC 2.7.4.6). Catalysed by nucleoside-diphosphate kinase: GBP346_A2301.

## Pyrimidine ribonucleotide biosynthesis, UMP => UDP/UTP,CDP/CTP (module M00052, complete in this genome)
Step 1: UMP <=> UDP. ATP + UMP <=> ADP + UDP (R00158, EC 2.7.4.22). Catalysed by uridylate kinase: pyrH (GBP346_A2560).
Step 2: UDP <=> UTP. ATP + UDP <=> ADP + UTP (R00156, EC 2.7.4.6). Catalysed by nucleoside-diphosphate kinase: GBP346_A2301.
Step 3: UTP => CTP. ATP + UTP + Ammonia <=> ADP + Orthophosphate + CTP (R00571, EC 6.3.4.2). Catalysed by CTP synthase: pyrG (GBP346_A2758). Alternatively: ATP + UTP + L-Glutamine + H2O <=> ADP + Orthophosphate + CTP + L-Glutamate (R00573, EC 6.3.4.2). Catalysed by CTP synthase: pyrG.
Step 4: CTP <=> CDP. ATP + CDP <=> ADP + CTP (R00570, EC 2.7.4.6). Catalysed by nucleoside-diphosphate kinase: GBP346_A2301.

## Deoxyribonucleotide biosynthesis, ADP/GDP/CDP/UDP => dATP/dGTP/dCTP/dUTP (module M00053, complete in this genome)
Step 1: ADP => dADP. dADP + Thioredoxin disulfide + H2O <=> Thioredoxin + ADP (R02017, EC 1.17.4.1). Catalysed by ribonucleoside-diphosphate reductase alpha chain: GBP346_A3658, GBP346_B2569, GBP346_B3323; ribonucleoside-diphosphate reductase beta chain: GBP346_A3657.
Step 2: dADP => dATP. ATP + dADP <=> ADP + dATP (R01137, EC 2.7.4.6). Catalysed by nucleoside-diphosphate kinase: GBP346_A2301.
Step 3: New starting compound: GDP => dGDP. dGDP + Thioredoxin disulfide + H2O <=> GDP + Thioredoxin (R02019, EC 1.17.4.1). Catalysed by ribonucleoside-diphosphate reductase alpha chain: GBP346_A3658, GBP346_B2569, GBP346_B3323; ribonucleoside-diphosphate reductase beta chain: GBP346_A3657.
Step 4: dGDP => dGTP. ATP + dGDP <=> ADP + dGTP (R01857, EC 2.7.4.6). Catalysed by nucleoside-diphosphate kinase: GBP346_A2301.
Step 5: New starting compound: CDP => dCDP. dCDP + Thioredoxin disulfide + H2O <=> Thioredoxin + CDP (R02024, EC 1.17.4.1). Catalysed by ribonucleoside-diphosphate reductase alpha chain: GBP346_A3658, GBP346_B2569, GBP346_B3323; ribonucleoside-diphosphate reductase beta chain: GBP346_A3657.
Step 6: dCDP <=> dCTP. ATP + dCDP <=> ADP + dCTP (R02326, EC 2.7.4.6). Catalysed by nucleoside-diphosphate kinase: GBP346_A2301.
Step 7: New starting compound: UDP => dUDP. Reaction R02018 (GBP346_A3658, GBP346_B2569, GBP346_B3323, GBP346_A3657), as in step 1 of module M00938.
Step 8: dUDP <=> dUTP. Reaction R02331 (GBP346_A2301), as in step 2 of module M00938.

## De novo pyrimidine biosynthesis, glutamine (+ PRPP) => UMP (module M00051, partly present)
Step 1: L-Glutamine => Carbamoyl phosphate. 2 ATP + L-Glutamine + HCO3- + H2O <=> 2 ADP + Orthophosphate + L-Glutamate + Carbamoyl phosphate (R00575, EC 6.3.5.5). Catalysed by carbamoyl-phosphate synthase large subunit: carB (GBP346_A1511); carbamoyl-phosphate synthase small subunit: carA (GBP346_A1509).
Step 2: Carbamoyl phosphate => N-Carbamoyl-L-aspartate. Carbamoyl phosphate + L-Aspartate <=> Orthophosphate + N-Carbamoyl-L-aspartate (R01397, EC 2.1.3.2). Catalysed by aspartate carbamoyltransferase catalytic subunit: pyrB_1 (GBP346_A3289), pyrB_2 (GBP346_B0936).
Step 3: N-Carbamoyl-L-aspartate <=> (S)-Dihydroorotate. (S)-Dihydroorotate + H2O <=> N-Carbamoyl-L-aspartate (R01993, EC 3.5.2.3). Catalysed by dihydroorotase: GBP346_A3288, pyrC (GBP346_A3560).
Step 4: (S)-Dihydroorotate <=> Orotate. (S)-Dihydroorotate + Quinone <=> Orotate + Hydroquinone (R01868, EC 1.3.5.2). Catalysed by dihydroorotate dehydrogenase: pyrD (GBP346_A1848).
Step 5: Orotate + 5-Phospho-alpha-D-ribose 1-diphosphate <=> Orotidine 5'-phosphate. Orotidine 5'-phosphate + Diphosphate <=> Orotate + 5-Phospho-alpha-D-ribose 1-diphosphate (R01870, EC 2.4.2.10). Catalysed by orotate phosphoribosyltransferase: pyrE (GBP346_A3977).
Step 6: Orotidine 5'-phosphate => UMP. Orotidine 5'-phosphate <=> UMP + CO2 (R00965, EC 4.1.1.23). Catalysed by orotidine-5'-phosphate decarboxylase: pyrF (GBP346_A3625).

## Further reactions
  3-Ureidopropionate => beta-Alanine. 3-Ureidopropionate + H2O <=> beta-Alanine + CO2 + Ammonia (R00905, EC 3.5.1.6). Catalysed by beta-ureidopropionase / N-carbamoyl-L-amino-acid hydrolase: GBP346_A1175, GBP346_A2091.
  (R)-3-Ureidoisobutyrate => (R)-3-Amino-2-methylpropanoate. (R)-3-Ureidoisobutyrate + H2O <=> (R)-3-Amino-2-methylpropanoate + CO2 + Ammonia (R04666, EC 3.5.1.6). Catalysed by beta-ureidopropionase / N-carbamoyl-L-amino-acid hydrolase: GBP346_A1175, GBP346_A2091.
  3-Oxopropanoate => 3-Hydroxypropanoate. 3-Hydroxypropanoate + NADP+ <=> 3-Oxopropanoate + NADPH + H+ (R09289, EC 1.1.1.-). Catalysed by 3-hydroxypropanoate dehydrogenase: GBP346_B0556; 3-hydroxy acid dehydrogenase / malonic semialdehyde reductase: GBP346_A3376.
  Uracil => UMP. UMP + Diphosphate <=> Uracil + 5-Phospho-alpha-D-ribose 1-diphosphate (R00966, EC 2.4.2.9). Catalysed by uracil phosphoribosyltransferase: upp (GBP346_A1259); pyrimidine operon attenuation protein / uracil phosphoribosyltransferase: GBP346_A3290.
  UMP => Uridine. UMP + H2O <=> Uridine + Orthophosphate (R00963, EC 3.1.3.5). Catalysed by 5'/3'-nucleotidase: surE (GBP346_A2309).
  dUMP => dUDP. ATP + dUMP <=> ADP + dUDP (R02098, EC 2.7.4.9). Catalysed by dTMP kinase: tmk.
  dUMP => Deoxyuridine. dUMP + H2O <=> Deoxyuridine + Orthophosphate (R02102, EC 3.1.3.5). Catalysed by 5'/3'-nucleotidase: surE.
  Deoxyuridine <=> Uracil. Deoxyuridine + Orthophosphate <=> Uracil + 2-Deoxy-D-ribose 1-phosphate (R02484, EC 2.4.2.4). Catalysed by thymidine phosphorylase: deoA (GBP346_B2099).
  dTMP => Thymidine. dTMP + H2O <=> Thymidine + Orthophosphate (R01569, EC 3.1.3.5). Catalysed by 5'/3'-nucleotidase: surE.
  Thymidine <=> Thymine + 2-Deoxy-D-ribose 1-phosphate. Thymidine + Orthophosphate <=> Thymine + 2-Deoxy-D-ribose 1-phosphate (R01570, EC 2.4.2.4). Catalysed by thymidine phosphorylase: deoA.
  dTTP => dTMP. dTTP + H2O <=> dTMP + Diphosphate (R11323, EC 3.6.1.-). Catalysed by nucleoside triphosphate pyrophosphatase: maf_1 (GBP346_A1251).
  UTP => UMP. UTP + H2O <=> UMP + Diphosphate (R00662, EC 3.6.1.-). Catalysed by nucleoside triphosphate pyrophosphatase: maf_1.
  UTP => dUTP. UTP + Formate <=> dUTP + CO2 + H2O (R11635, EC 1.1.98.6). Catalysed by ribonucleoside-triphosphate reductase (formate): nrdD (GBP346_A2864).
  CTP => CMP. CTP + H2O <=> CMP + Diphosphate (R00515, EC 3.6.1.-). Catalysed by nucleoside triphosphate pyrophosphatase: maf_1.
  Cytosine => Uracil. Cytosine + H2O <=> Uracil + Ammonia (R00974, EC 3.5.4.1). Catalysed by cytosine/creatinine deaminase: GBP346_B0357.
  CMP => Cytidine. CMP + H2O <=> Cytidine + Orthophosphate (R00511, EC 3.1.3.5). Catalysed by 5'/3'-nucleotidase: surE.
  CMP <=> CDP. ATP + CMP <=> ADP + CDP (R00512, EC 2.7.4.25). Catalysed by CMP/dCMP kinase: cmk (GBP346_A3063).
  dCMP => Deoxycytidine. dCMP + H2O <=> Deoxycytidine + Orthophosphate (R01664, EC 3.1.3.5). Catalysed by 5'/3'-nucleotidase: surE.
  dCMP <=> dCDP. ATP + dCMP <=> ADP + dCDP (R01665, EC 2.7.4.25). Catalysed by CMP/dCMP kinase: cmk.
  2'-Deoxy-5-hydroxymethylcytidine-5'-diphosphate => 2'-Deoxy-5-hydroxymethylcytidine-5'-triphosphate. 2'-Deoxy-5-hydroxymethylcytidine-5'-diphosphate + ATP <=> 2'-Deoxy-5-hydroxymethylcytidine-5'-triphosphate + ADP (R00139, EC 2.7.4.6). Catalysed by nucleoside-diphosphate kinase: GBP346_A2301.
  Deoxycytidine => Deoxyuridine. Deoxycytidine + H2O <=> Deoxyuridine + Ammonia (R02485, EC 3.5.4.5). Catalysed by cytidine deaminase: cdd (GBP346_B2097).
  dCTP => dUTP. dCTP + H2O <=> dUTP + Ammonia (R02325, EC 3.5.4.13). Catalysed by dCTP deaminase: dcd (GBP346_A1055).
  Cytidine => Uridine. Cytidine + H2O <=> Uridine + Ammonia (R01878, EC 3.5.4.5). Catalysed by cytidine deaminase: cdd.
  CTP => dCTP. CTP + Formate <=> dCTP + CO2 + H2O (R11636, EC 1.1.98.6). Catalysed by ribonucleoside-triphosphate reductase (formate): nrdD.
  5-Methylcytosine => Thymine. 5-Methylcytosine + H2O <=> Thymine + Ammonia (R01411, EC 3.5.4.1). Catalysed by cytosine/creatinine deaminase: GBP346_B0357.
  2',3'-Cyclic UMP => 3'-UMP. 2',3'-Cyclic UMP + H2O <=> 3'-UMP (R03538, EC 3.1.4.16). Catalysed by 2',3'-cyclic-nucleotide 2'-phosphodiesterase / 3'-nucleotidase: GBP346_A0358.
  3'-UMP => Uridine. 3'-UMP + H2O <=> Uridine + Orthophosphate (R01877, EC 3.1.3.6). Catalysed by 2',3'-cyclic-nucleotide 2'-phosphodiesterase / 3'-nucleotidase: GBP346_A0358; 5'/3'-nucleotidase: surE.
  2',3'-Cyclic CMP => 3'-CMP. 2',3'-Cyclic CMP + H2O <=> 3'-CMP (R03929, EC 3.1.4.16). Catalysed by 2',3'-cyclic-nucleotide 2'-phosphodiesterase / 3'-nucleotidase: GBP346_A0358.
  3'-CMP => Cytidine. 3'-CMP + H2O <=> Cytidine + Orthophosphate (R02370, EC 3.1.3.6). Catalysed by 2',3'-cyclic-nucleotide 2'-phosphodiesterase / 3'-nucleotidase: GBP346_A0358; 5'/3'-nucleotidase: surE.

## Modules complete in this genome
  Pyrimidine ribonucleotide biosynthesis, UMP => UDP/UTP,CDP/CTP (M00052)
  Deoxyribonucleotide biosynthesis, ADP/GDP/CDP/UDP => dATP/dGTP/dCTP/dUTP (M00053)
  Pyrimidine deoxyribonucleotide biosynthesis, UDP => dTTP (M00938)
